AGORA 1.03 Vibrio fluvialis I21563: Lipopolysaccharide biosynthesis
Organism: Vibrio fluvialis I21563
30 reactions and 12 genes.

1. 3-deoxy-D-manno-octulosonic-acid 8-phosphate synthease, reversible
   D-Arabinose 5-phosphate + H2O + Phosphoenolpyruvate <-> 3-Deoxy-D-manno-octulosonate 8-phosphate + phosphate  (cytosol)
   Genes: g.210315.CDS.1319

2. 3-deoxy-manno-octulosonate-8-phosphatase, EC 3.1.3.45
   H2O + 3-Deoxy-D-manno-octulosonate 8-phosphate -> 3-Deoxy-D-manno-2-octulosonate + phosphate  (cytosol)
   Genes: g.210315.CDS.586

3. 3-deoxy-manno-octulosonate cytidylyltransferase, EC 2.7.7.38
   CTP + 3-Deoxy-D-manno-2-octulosonate -> CMP-3-deoxy-D-manno-octulosonate + Diphosphate  (cytosol)
   Genes: ((g.210315.CDS.1453)) or ((g.210315.CDS.1164 or g.210315.CDS.2682))

4. 3-deoxy-D-manno-octulosonic acid transferase
   CMP-3-deoxy-D-manno-octulosonate + KDO-lipid IV(A) <-> CMP + H+ + KDO(2)-lipid IV(A)  (cytosol)
   Genes: unknown gene

5. Endotoxin Synthesis (lauroyl transferase), EC 2.3.1.241
   Dodecanoyl-ACP (n-C12:0ACP) + KDO(2)-lipid IV(A) -> acyl carrier protein + KDO(2)-lipid IV(A) with laurate  (cytosol)
   Genes: unknown gene

6. Endotoxin Synthesis (myristoyl transferase), EC 2.3.1.243
   KDO(2)-lipid IV(A) with laurate + Myristoyl-ACP (n-C14:0ACP) -> acyl carrier protein + KDO(2)-lipid (A)  (cytosol)
   Genes: unknown gene

7. heptosyltransferase I (LPS core synthesis), EC 2.4
   ADP-L-glycero-D-manno-heptose + KDO(2)-lipid (A) -> ADP + H+ + heptosyl-kdo2-lipidA  (cytosol)
   Genes: unknown gene

8. heptosyltransferase II (LPS core synthesis), EC 2
   ADP-L-glycero-D-manno-heptose + heptosyl-kdo2-lipidA -> ADP + H+ + heptosyl-heptosyl-kdo2-lipidA  (cytosol)
   Genes: unknown gene

9. LPS heptose kinase I (LPS core synthesis)
   ATP + heptosyl-heptosyl-kdo2-lipidA -> ADP + H+ + phospho-heptosyl-heptosyl-kdo2-lipidA  (cytosol)
   Genes: unknown gene

10. heptosyltransferase III (LPS core synthesis)
   ADP-L-glycero-D-manno-heptose + phospho-heptosyl-heptosyl-kdo2-lipidA -> ADP + H+ + heptosyl-phospho-heptosyl-heptosyl-kdo2-lipidA  (cytosol)
   Genes: g.210315.CDS.396

11. LPS heptose kinase II (LPS core synthesis)
   ATP + heptosyl-phospho-heptosyl-heptosyl-kdo2-lipidA -> ADP + H+ + phospho-heptosyl-phospho-heptosyl-heptosyl-kdo2-lipidA  (cytosol)
   Genes: unknown gene

12. 3-deoxy-D-manno-octulosonic acid transferase III (LPS core biosynthesis)
   CMP-3-deoxy-D-manno-octulosonate + phospho-heptosyl-phospho-heptosyl-heptosyl-kdo2-lipidA -> CMP + H+ + kdo-phospho-heptosyl-phospho-heptosyl-heptosyl-kdo2-lipidA  (cytosol)
   Genes: unknown gene

13. rhamnosyltransferase I (LPS core biosynthesis)
   dTDP-L-rhamnose + kdo-phospho-heptosyl-phospho-heptosyl-heptosyl-kdo2-lipidA -> dTDP + H+ + inner core oligosaccharide lipid A (E coli)  (cytosol)
   Genes: unknown gene

14. glucosyltransferase I (LPS core synthesis)
   inner core oligosaccharide lipid A (E coli) + UDPglucose -> glucosyl-inner core oligosaccharide lipid A + H+ + UDP  (cytosol)
   Genes: unknown gene

15. galactosyltransferase I (LPS core synthesis)
   glucosyl-inner core oligosaccharide lipid A + UDPglucose -> galactosyl-glucosyl-inner core oligosaccharide lipid A + H+ + UDP  (cytosol)
   Genes: unknown gene

16. glucosyltransferase II (LPS core synthesis)
   galactosyl-glucosyl-inner core oligosaccharide lipid A + UDPglucose -> glucosyl-galactosyl-glucosyl-inner core oligosaccharide lipid A + H+ + UDP  (cytosol)
   Genes: unknown gene

17. glucosyltransferase III (LPS core synthesis)
   glucosyl-galactosyl-glucosyl-inner core oligosaccharide lipid A + UDPglucose -> glucosyl-glucosyl-galactosyl-glucosyl-inner core oligosaccharide lipid A + H+ + UDP  (cytosol)
   Genes: unknown gene

18. heptosyltransferase IV (LPS core synthesis), EC 2.4.1.56
   ADP-L-glycero-D-manno-heptose + glucosyl-glucosyl-galactosyl-glucosyl-inner core oligosaccharide lipid A -> ADP + core oligosaccharide lipid A + H+  (cytosol)
   Genes: unknown gene

19. 3-deoxy-D-manno-octulosonic acid transferase, EC 2.4.99.12
   CMP-3-deoxy-D-manno-octulosonate + 2,3,23-Tetrakis(beta-hydroxymyristoyl)-D-glucosaminyl-1,6-beta-D-glucosamine 1,4-bisphosphate -> CMP + H+ + KDO-lipid IV(A)  (cytosol)
   Genes: unknown gene

20. sedoheptulose 7-phosphate isomerase (reversible)
   Sedoheptulose 7-phosphate <-> D-Glycero-D-manno-heptose 7-phosphate  (cytosol)
   Genes: unknown gene

21. D-glycero-D-manno-heptose 7-phosphate kinase
   ATP + D-Glycero-D-manno-heptose 7-phosphate -> ADP + D-Glycero-D-manno-heptose 1,7-bisphosphate + H+  (cytosol)
   Genes: unknown gene

22. D-glycero-D-manno-heptose 1,7-bisphosphate phosphatase
   D-Glycero-D-manno-heptose 1,7-bisphosphate + H2O -> D-Glycero-D-manno-heptose 1-phosphate + phosphate  (cytosol)
   Genes: g.210315.CDS.2584

23. D-glycero-D-manno-hepose 1-phosphate adenyltransferase, EC 2.7.7.70
   ATP + D-Glycero-D-manno-heptose 1-phosphate + H+ -> ADP-D-glycero-D-manno-heptose + Diphosphate  (cytosol)
   Genes: unknown gene

24. ADP-D-glycero-D-manno-heptose epimerase, EC 5.1.3.20
   ADP-D-glycero-D-manno-heptose -> ADP-L-glycero-D-manno-heptose  (cytosol)
   Genes: unknown gene

25. dTDP-4-dehydrorhamnose reductase, reversible
   dTDP-4-dehydro-6-deoxy-L-mannose(2-) + H+ + NADPH <-> dTDP-L-rhamnose + NADP+  (cytosol)
   Genes: ((g.210315.CDS.2565)) or ((g.210315.CDS.2565))

26. UDP-3-O-acetylglucosamine deacetylase, EC 3.5.1.108
   H2O + UDP-3-O-(3-hydroxytetradecanoyl)-N-acetylglucosamine -> acetate + UDP-3-O-(3-hydroxytetradecanoyl)-D-glucosamine  (cytosol)
   Genes: g.210315.CDS.461

27. UDP-3-O-(3-hydroxymyristoyl)glucosamine acyltransferase, EC 2.3.1.191
   (R)-3-Hydroxytetradecanoyl-[acyl-carrier protein] + UDP-3-O-(3-hydroxytetradecanoyl)-D-glucosamine -> acyl carrier protein + H+ + UDP-2,3-bis(3-hydroxytetradecanoyl)glucosamine  (cytosol)
   Genes: g.210315.CDS.2799

28. Lipid A disaccaride synthase, EC 2.4.1.182
   2,3-Bis(3-hydroxytetradecanoyl)-beta-D-glucosaminyl 1-phosphate + UDP-2,3-bis(3-hydroxytetradecanoyl)glucosamine -> H+ + Lipid A Disaccharide + UDP  (cytosol)
   Genes: g.210315.CDS.2852

29. Tetraacyldisaccharide 4kinase, EC 2.7.1.130
   ATP + Lipid A Disaccharide -> ADP + H+ + 2,3,23-Tetrakis(beta-hydroxymyristoyl)-D-glucosaminyl-1,6-beta-D-glucosamine 1,4-bisphosphate  (cytosol)
   Genes: g.210315.CDS.1304

30. UDP-sugar hydrolase, EC 3.6.1.54
   H2O + UDP-2,3-bis(3-hydroxytetradecanoyl)glucosamine -> 2 H+ + 2,3-Bis(3-hydroxytetradecanoyl)-beta-D-glucosaminyl 1-phosphate + UMP  (cytosol)
   Genes: unknown gene